A KEGG organism pathway
Organism: Propionibacterium freudenreichii subsp. freudenreichii DSM 20271 (Prokaryotes > Bacteria > Actinomycetota > Propionibacterium) (part 2 of 6)
Genes are placed on KEGG's reference pathway by orthology. The organism may not use every step.

Reaction sequence 20
1. Pyruvate + Thiamin diphosphate => 2-(alpha-Hydroxyethyl)thiamine diphosphate. Pyruvate + Thiamin diphosphate <=> 2-(alpha-Hydroxyethyl)thiamine diphosphate + CO2 (R00014, EC 1.2.4.1, 2.2.1.6). Catalysed by pyruvate dehydrogenase E1 component: RM25_1225; acetolactate synthase I/II/III large subunit: RM25_1279; acetolactate synthase I/III small subunit: RM25_1278.
2. 2-(alpha-Hydroxyethyl)thiamine diphosphate + Enzyme N6-(lipoyl)lysine <=> [Dihydrolipoyllysine-residue acetyltransferase] S-acetyldihydrolipoyllysine + Thiamin diphosphate (R03270, EC 1.2.4.1). Catalysed by pyruvate dehydrogenase E1 component: RM25_1225.
3. [Dihydrolipoyllysine-residue acetyltransferase] S-acetyldihydrolipoyllysine => Acetyl-CoA + Enzyme N6-(dihydrolipoyl)lysine. Acetyl-CoA + Enzyme N6-(dihydrolipoyl)lysine <=> CoA + [Dihydrolipoyllysine-residue acetyltransferase] S-acetyldihydrolipoyllysine (R02569, EC 2.3.1.12). Catalysed by pyruvate dehydrogenase E2 component (dihydrolipoyllysine-residue acetyltransferase): RM25_1510.
- Alternative to steps 1-3: Pyruvate <=> Acetyl-CoA. Pyruvate + CoA + NAD+ <=> Acetyl-CoA + CO2 + NADH + H+ (R00209, EC 1.2.1.104). Catalysed by pyruvate dehydrogenase E1 component: RM25_1225; dihydrolipoyl dehydrogenase: RM25_1087; pyruvate dehydrogenase E2 component (dihydrolipoyllysine-residue acetyltransferase): RM25_1510. Alternatively: 2 Reduced ferredoxin + Acetyl-CoA + CO2 + 2 H+ <=> 2 Oxidized ferredoxin + Pyruvate + CoA (R01196, EC 1.2.7.1, 1.2.7.11). Catalysed by 2-oxoglutarate/2-oxoacid ferredoxin oxidoreductase subunit alpha: RM25_0495; 2-oxoglutarate/2-oxoacid ferredoxin oxidoreductase subunit beta: RM25_0494; pyruvate-ferredoxin/flavodoxin oxidoreductase: RM25_0186, RM25_0673. Alternatively: Pyruvate + CoA + Oxidized flavodoxin <=> Acetyl-CoA + CO2 + Reduced flavodoxin (R10866, EC 1.2.8.1). Catalysed by pyruvate-ferredoxin/flavodoxin oxidoreductase: RM25_0186, RM25_0673.
4. Enzyme N6-(dihydrolipoyl)lysine <=> Enzyme N6-(lipoyl)lysine. Reaction R07618 (RM25_1087), as in step 6 of reaction sequence 1.

Reaction sequence 21
1. D-Glucose 1-phosphate <=> dTDP-glucose. dTTP + D-Glucose 1-phosphate <=> Diphosphate + dTDP-glucose (R02328, EC 2.7.7.24). Catalysed by glucose-1-phosphate thymidylyltransferase: RM25_0056.
2. dTDP-glucose <=> dTDP-4-oxo-6-deoxy-D-glucose. dTDP-glucose <=> dTDP-4-oxo-6-deoxy-D-glucose + H2O (R06513, EC 4.2.1.46). Catalysed by dTDP-glucose 4,6-dehydratase: RM25_0065.
3. dTDP-4-oxo-6-deoxy-D-glucose <=> dTDP-4-dehydro-beta-L-rhamnose (R06514, EC 5.1.3.13). Catalysed by dTDP-4-dehydrorhamnose 3,5-epimerase/reductase: RM25_0064.
4. dTDP-4-dehydro-beta-L-rhamnose <=> dTDP-L-rhamnose. dTDP-L-rhamnose + NADP+ <=> dTDP-4-dehydro-beta-L-rhamnose + NADPH + H+ (R02777, EC 1.1.1.133). Catalysed by dTDP-4-dehydrorhamnose 3,5-epimerase/reductase: RM25_0064.

Reaction sequence 22
1. Octanoyl-[acp] <=> [Lipoyl-carrier protein E2]-N6-octanoyl-L-lysine. Octanoyl-[acp] + Lipoyl-carrier protein E2 <=> [Lipoyl-carrier protein E2]-N6-octanoyl-L-lysine + Acyl-carrier protein (R12427, EC 2.3.1.181). Catalysed by lipoyl(octanoyl) transferase: RM25_0515.
2. [Lipoyl-carrier protein E2]-N6-octanoyl-L-lysine <=> Enzyme N6-(dihydrolipoyl)lysine. [Lipoyl-carrier protein E2]-N6-octanoyl-L-lysine + [Fe-S] cluster scaffold protein carrying a [4Fe-4S]2+ cluster + 2 S-Adenosyl-L-methionine + 2 Reduced [2Fe-2S] ferredoxin + 8 H+ <=> Enzyme N6-(dihydrolipoyl)lysine + [Fe-S] cluster scaffold protein + 2 Hydrogen sulfide + 4 Fe2+ + 2 L-Methionine + 2 5'-Deoxyadenosine + 2 Oxidized [2Fe-2S] ferredoxin (R12423, EC 2.8.1.8). Catalysed by lipoyl synthase: RM25_0516.
3. From the substrate of step 1: Octanoyl-[acp] <=> [Glycine cleavage system H]-N6-octanoyl-L-lysine. Octanoyl-[acp] + Glycine cleavage system H <=> [Glycine cleavage system H]-N6-octanoyl-L-lysine + Acyl-carrier protein (R12428, EC 2.3.1.181). Catalysed by lipoyl(octanoyl) transferase: RM25_0515.
4. [Glycine cleavage system H]-N6-octanoyl-L-lysine <=> Dihydrolipoylprotein. [Glycine cleavage system H]-N6-octanoyl-L-lysine + [Fe-S] cluster scaffold protein carrying a [4Fe-4S]2+ cluster + 2 S-Adenosyl-L-methionine + 2 Reduced [2Fe-2S] ferredoxin + 8 H+ <=> Dihydrolipoylprotein + [Fe-S] cluster scaffold protein + 2 Hydrogen sulfide + 4 Fe2+ + 2 L-Methionine + 2 5'-Deoxyadenosine + 2 Oxidized [2Fe-2S] ferredoxin (R12424, EC 2.8.1.8). Catalysed by lipoyl synthase: RM25_0516.

Reaction sequence 23
1. 5-(2-Hydroxyethyl)-4-methylthiazole <=> 4-Methyl-5-(2-phosphooxyethyl)thiazole. ATP + 5-(2-Hydroxyethyl)-4-methylthiazole <=> ADP + 4-Methyl-5-(2-phosphooxyethyl)thiazole (R04448, EC 2.7.1.50). Catalysed by hydroxyethylthiazole kinase: RM25_0308.
2. New starting compound: 4-Amino-5-hydroxymethyl-2-methylpyrimidine <=> 4-Amino-2-methyl-5-(phosphooxymethyl)pyrimidine. ATP + 4-Amino-5-hydroxymethyl-2-methylpyrimidine <=> ADP + 4-Amino-2-methyl-5-(phosphooxymethyl)pyrimidine (R03471, EC 2.7.1.49). Catalysed by hydroxymethylpyrimidine/phosphomethylpyrimidine kinase: RM25_0306.
3. 4-Amino-2-methyl-5-(phosphooxymethyl)pyrimidine <=> 4-Amino-5-hydroxymethyl-2-methylpyrimidine diphosphate. ATP + 4-Amino-2-methyl-5-(phosphooxymethyl)pyrimidine <=> ADP + 4-Amino-5-hydroxymethyl-2-methylpyrimidine diphosphate (R04509, EC 2.7.4.7). Catalysed by hydroxymethylpyrimidine/phosphomethylpyrimidine kinase: RM25_0306.
4. 4-Amino-5-hydroxymethyl-2-methylpyrimidine diphosphate + 4-Methyl-5-(2-phosphooxyethyl)thiazole <=> Thiamin monophosphate. 4-Amino-5-hydroxymethyl-2-methylpyrimidine diphosphate + 4-Methyl-5-(2-phosphooxyethyl)thiazole <=> Diphosphate + Thiamin monophosphate (R03223, EC 2.5.1.3). Catalysed by thiamine-phosphate pyrophosphorylase: RM25_0307, RM25_1578.

Reaction sequence 24
1. 3-Phospho-D-glycerate <=> 3-Phosphonooxypyruvate. 3-Phospho-D-glycerate + NAD+ <=> 3-Phosphonooxypyruvate + NADH + H+ (R01513, EC 1.1.1.95). Catalysed by D-3-phosphoglycerate dehydrogenase / 2-oxoglutarate reductase: RM25_1165, RM25_2072.
2. 3-Phosphonooxypyruvate <=> O-Phospho-L-serine. O-Phospho-L-serine + 2-Oxoglutarate <=> 3-Phosphonooxypyruvate + L-Glutamate (R04173, EC 2.6.1.52). Catalysed by phosphoserine aminotransferase: RM25_1735.
3. O-Phospho-L-serine <=> L-Serine. O-Phospho-L-serine + H2O <=> L-Serine + Orthophosphate (R00582, EC 3.1.3.3). Catalysed by phosphoserine / homoserine phosphotransferase: RM25_1143.

Reaction sequence 25
1. Chorismate <=> Prephenate (R01715, EC 5.4.99.5). Catalysed by chorismate mutase: RM25_0610.
2. Prephenate <=> Phenylpyruvate. Prephenate <=> Phenylpyruvate + H2O + CO2 (R01373, EC 4.2.1.51). Catalysed by prephenate dehydratase: RM25_0142.
3. Phenylpyruvate <=> L-Phenylalanine. L-Phenylalanine + 2-Oxoglutarate <=> Phenylpyruvate + L-Glutamate (R00694, EC 2.6.1.57, 2.6.1.9). Catalysed by histidinol-phosphate aminotransferase: RM25_1014; aromatic-amino-acid transaminase: RM25_1226.

Reaction sequence 26
1. Chorismate <=> Prephenate. Reaction R01715 (RM25_0610), as in step 1 of reaction sequence 25.
2. Prephenate <=> 3-(4-Hydroxyphenyl)pyruvate. Prephenate + NAD+ <=> 3-(4-Hydroxyphenyl)pyruvate + CO2 + NADH + H+ (R01728, EC 1.3.1.12). Catalysed by prephenate dehydrogenase: RM25_1063.
3. 3-(4-Hydroxyphenyl)pyruvate <=> L-Tyrosine. L-Tyrosine + 2-Oxoglutarate <=> 3-(4-Hydroxyphenyl)pyruvate + L-Glutamate (R00734, EC 2.6.1.57, 2.6.1.9). Catalysed by histidinol-phosphate aminotransferase: RM25_1014; aromatic-amino-acid transaminase: RM25_1226.

Reaction sequence 27
1. L-Glutamate <=> L-Glutamyl 5-phosphate. ATP + L-Glutamate <=> ADP + L-Glutamyl 5-phosphate (R00239, EC 2.7.2.11). Catalysed by glutamate 5-kinase: RM25_0808.
2. L-Glutamyl 5-phosphate <=> L-Glutamate 5-semialdehyde. L-Glutamate 5-semialdehyde + Orthophosphate + NADP+ <=> L-Glutamyl 5-phosphate + NADPH + H+ (R03313, EC 1.2.1.41). Catalysed by glutamate-5-semialdehyde dehydrogenase: RM25_0810.
3. L-Glutamate 5-semialdehyde <=> (S)-1-Pyrroline-5-carboxylate. L-Glutamate 5-semialdehyde <=> (S)-1-Pyrroline-5-carboxylate + H2O (R03314). Non-enzymatic.
4. (S)-1-Pyrroline-5-carboxylate <=> L-Proline. L-Proline + NADP+ <=> (S)-1-Pyrroline-5-carboxylate + NADPH + H+ (R01251, EC 1.5.1.2). Catalysed by pyrroline-5-carboxylate reductase: RM25_1915.

Reaction sequence 28
1. alpha-D-Glucose <=> alpha-D-Glucose 6-phosphate. Reaction R02189 (RM25_0244), as in step 1 of reaction sequence 6.
2. alpha-D-Glucose 6-phosphate <=> D-Glucose 1-phosphate. D-Glucose 1-phosphate <=> alpha-D-Glucose 6-phosphate (R00959, EC 5.4.2.2). Catalysed by phosphoglucomutase: RM25_1116.
3. D-Glucose 1-phosphate <=> UDP-glucose. UTP + D-Glucose 1-phosphate <=> Diphosphate + UDP-glucose (R00289, EC 2.7.7.9). Catalysed by UTP--glucose-1-phosphate uridylyltransferase: RM25_1727.

Reaction sequence 29
1. Carbamoyl phosphate + L-Ornithine <=> L-Citrulline. Carbamoyl phosphate + L-Ornithine <=> Orthophosphate + L-Citrulline (R01398, EC 2.1.3.3). Catalysed by ornithine carbamoyltransferase: RM25_2187.
2. L-Citrulline + L-Aspartate <=> N-(L-Arginino)succinate. ATP + L-Citrulline + L-Aspartate <=> AMP + Diphosphate + N-(L-Arginino)succinate (R01954, EC 6.3.4.5). Catalysed by argininosuccinate synthase: RM25_0154.
3. N-(L-Arginino)succinate <=> L-Arginine + Fumarate. N-(L-Arginino)succinate <=> Fumarate + L-Arginine (R01086, EC 4.3.2.1). Catalysed by argininosuccinate lyase: RM25_1316.

Reaction sequence 30
1. L-Serine <=> O-Acetyl-L-serine. L-Serine + Acetyl-CoA <=> O-Acetyl-L-serine + CoA (R00586, EC 2.3.1.30). Catalysed by serine O-acetyltransferase: RM25_0615.
2. O-Acetyl-L-serine + Hydrogen sulfide <=> L-Cysteine. O-Acetyl-L-serine + Hydrogen sulfide <=> L-Cysteine + Acetate (R00897, EC 2.5.1.47). Catalysed by cysteine synthase: RM25_0616, RM25_0929, RM25_1561.

Reaction sequence 31
1. Acetyl-CoA <=> Acetyl phosphate. Acetyl-CoA + Orthophosphate <=> CoA + Acetyl phosphate (R00230, EC 2.3.1.8). Catalysed by phosphate acetyltransferase: RM25_0079.
2. Acetyl phosphate <=> Acetate. ATP + Acetate <=> ADP + Acetyl phosphate (R00315, EC 2.7.2.1). Catalysed by acetate kinase: RM25_0078.

Reaction sequence 32
1. Starch <=> D-Glucose 1-phosphate. Starch + Orthophosphate <=> Amylose + D-Glucose 1-phosphate (R02111, EC 2.4.1.1). Catalysed by glycogen phosphorylase: RM25_1110; 4-alpha-glucanotransferase: RM25_0714, RM25_2021; glycogen debranching enzyme: RM25_1105.
2. D-Glucose 1-phosphate <=> D-Glucose 6-phosphate (R08639, EC 5.4.2.2). Catalysed by phosphoglucomutase: RM25_1116.

Reaction sequence 33
1. UDP-glucose <=> UDP-alpha-D-galactose (R00291, EC 5.1.3.2). Catalysed by UDP-glucose 4-epimerase: RM25_0246, RM25_1898.
2. UDP-alpha-D-galactose <=> UDP-alpha-D-galactofuranose (R00505, EC 5.4.99.9). Catalysed by UDP-galactopyranose mutase: RM25_0067.

Reaction sequence 34 (genes listed for only part of it)
1. GTP <=> Formamidopyrimidine nucleoside triphosphate. GTP + H2O <=> Formamidopyrimidine nucleoside triphosphate (R00428, EC 3.5.4.16). Catalysed by GTP cyclohydrolase IA: RM25_1936.
2. Formamidopyrimidine nucleoside triphosphate <=> 2,5-Diaminopyrimidine nucleoside triphosphate. Formamidopyrimidine nucleoside triphosphate + H2O <=> 2,5-Diaminopyrimidine nucleoside triphosphate + Formate (R05046, EC 3.5.4.16). Catalysed by GTP cyclohydrolase IA: RM25_1936.
3. 2,5-Diaminopyrimidine nucleoside triphosphate <=> 2,5-Diamino-6-(5'-triphosphoryl-3',4'-trihydroxy-2'-oxopentyl)-amino-4-oxopyrimidine (R05048, EC 3.5.4.16). Catalysed by GTP cyclohydrolase IA: RM25_1936.
4. 2,5-Diamino-6-(5'-triphosphoryl-3',4'-trihydroxy-2'-oxopentyl)-amino-4-oxopyrimidine <=> 7,8-Dihydroneopterin 3'-triphosphate. 7,8-Dihydroneopterin 3'-triphosphate + H2O <=> 2,5-Diamino-6-(5'-triphosphoryl-3',4'-trihydroxy-2'-oxopentyl)-amino-4-oxopyrimidine (R04639, EC 3.5.4.16). Catalysed by GTP cyclohydrolase IA: RM25_1936.
5. 7,8-Dihydroneopterin 3'-triphosphate <=> Dihydroneopterin phosphate. Reaction R04638. No gene is listed for this step.
6. Dihydroneopterin phosphate <=> 7,8-Dihydroneopterin. Reaction R04621. No gene is listed for this step.
7. 7,8-Dihydroneopterin <=> 6-(Hydroxymethyl)-7,8-dihydropterin. 7,8-Dihydroneopterin <=> Glycolaldehyde + 6-(Hydroxymethyl)-7,8-dihydropterin (R03504, EC 4.1.2.25). Catalysed by 7,8-dihydroneopterin aldolase/epimerase/oxygenase: RM25_1933.
8. 6-(Hydroxymethyl)-7,8-dihydropterin <=> 6-Hydroxymethyl-7,8-dihydropterin diphosphate. ATP + 6-(Hydroxymethyl)-7,8-dihydropterin <=> AMP + 6-Hydroxymethyl-7,8-dihydropterin diphosphate (R03503, EC 2.7.6.3). Catalysed by 2-amino-4-hydroxy-6-hydroxymethyldihydropteridine diphosphokinase: RM25_1932.
9. From the product of step 7: 6-(Hydroxymethyl)-7,8-dihydropterin <=> Dihydropteroate. 6-(Hydroxymethyl)-7,8-dihydropterin + 4-Aminobenzoate <=> Dihydropteroate + H2O (R03066, EC 2.5.1.15). Catalysed by dihydropteroate synthase: RM25_0198, RM25_1934.
10. From the product of step 8: 6-Hydroxymethyl-7,8-dihydropterin diphosphate <=> Dihydropteroate. 6-Hydroxymethyl-7,8-dihydropterin diphosphate + 4-Aminobenzoate <=> Diphosphate + Dihydropteroate (R03067, EC 2.5.1.15). Catalysed by dihydropteroate synthase: RM25_0198, RM25_1934.
11. Dihydropteroate <=> Dihydrofolate. ATP + Dihydropteroate + L-Glutamate <=> ADP + Orthophosphate + Dihydrofolate (R02237, EC 6.3.2.12, 6.3.2.17). Catalysed by dihydrofolate synthase / folylpolyglutamate synthase: RM25_0796.
12. Dihydrofolate <=> Tetrahydrofolate. Tetrahydrofolate + NAD+ <=> Dihydrofolate + NADH + H+ (R00936, EC 1.5.1.3). Catalysed by dihydrofolate reductase: RM25_0729. Alternatively: Tetrahydrofolate + NADP+ <=> Dihydrofolate + NADPH + H+ (R00939, EC 1.5.1.3). Catalysed by dihydrofolate reductase: RM25_0729.

Reaction sequence 35 (genes listed for only part of it)
1. L-Glutamate <=> L-Glutamyl-tRNA(Glu). tRNA(Glu) + L-Glutamate + ATP <=> L-Glutamyl-tRNA(Glu) + Diphosphate + AMP (R05578, EC 6.1.1.17). Catalysed by glutamyl-tRNA synthetase: RM25_0528, RM25_1291.
2. L-Glutamyl-tRNA(Glu) <=> (S)-4-Amino-5-oxopentanoate. L-Glutamyl-tRNA(Glu) + NADPH + H+ <=> (S)-4-Amino-5-oxopentanoate + tRNA(Glu) + NADP+ (R04109, EC 1.2.1.70). Catalysed by glutamyl-tRNA reductase: RM25_1805.
3. (S)-4-Amino-5-oxopentanoate <=> 5-Aminolevulinate. 5-Aminolevulinate <=> (S)-4-Amino-5-oxopentanoate (R02272, EC 5.4.3.8). Catalysed by glutamate-1-semialdehyde 2,1-aminomutase: RM25_1796, RM25_1834.
4. 5-Aminolevulinate <=> Porphobilinogen. 2 5-Aminolevulinate <=> Porphobilinogen + 2 H2O (R00036, EC 4.2.1.24). Catalysed by porphobilinogen synthase: RM25_1799.
5. Porphobilinogen <=> Hydroxymethylbilane. 4 Porphobilinogen + H2O <=> Hydroxymethylbilane + 4 Ammonia (R00084, EC 2.5.1.61). Catalysed by hydroxymethylbilane synthase: RM25_1804.
6. Hydroxymethylbilane <=> Uroporphyrinogen III. Hydroxymethylbilane <=> Uroporphyrinogen III + H2O (R03165, EC 4.2.1.75). Catalysed by uroporphyrinogen III methyltransferase / synthase: RM25_1914.
7. Uroporphyrinogen III <=> Coproporphyrinogen III. Uroporphyrinogen III <=> Coproporphyrinogen III + 4 CO2 (R03197, EC 4.1.1.37). Catalysed by uroporphyrinogen decarboxylase: RM25_1803.
8. Coproporphyrinogen III <=> Protoporphyrinogen IX. Reaction R03220 or R06895. No gene is listed for this step.
9. Protoporphyrinogen IX <=> Protoporphyrin. Protoporphyrinogen IX + 3 Oxygen <=> Protoporphyrin + 3 Hydrogen peroxide (R03222, EC 1.3.3.4). Catalysed by protoporphyrinogen/coproporphyrinogen III oxidase: RM25_1801.
10. Protoporphyrin <=> Heme. Protoporphyrin + Fe2+ <=> Heme + 2 H+ (R00310, EC 4.98.1.1). Catalysed by protoporphyrin/coproporphyrin ferrochelatase: RM25_1800.

Reaction sequence 36 (genes listed for only part of it)
1. Cob(II)yrinate a,c diamide <=> Adenosyl cobyrinate a,c diamide. 2 ATP + 2 Cob(II)yrinate a,c diamide + [Reduced NADPH---hemoprotein reductase] <=> 2 Triphosphate + 2 Adenosyl cobyrinate a,c diamide + [Oxidized NADPH---hemoprotein reductase] (R12184, EC 2.5.1.17). Catalysed by cob(I)alamin adenosyltransferase: RM25_1124; cob(I)alamin adenosyltransferase: RM25_0969.
2. Adenosyl cobyrinate a,c diamide <=> Adenosyl cobyrinate hexaamide. Adenosyl cobyrinate a,c diamide + 4 L-Glutamine + 4 ATP + 4 H2O <=> Adenosyl cobyrinate hexaamide + 4 L-Glutamate + 4 Orthophosphate + 4 ADP (R05225, EC 6.3.5.10). Catalysed by adenosylcobyric acid synthase: RM25_0970.
3. Adenosyl cobyrinate hexaamide <=> Adenosyl cobinamide. ATP + Adenosyl cobyrinate hexaamide + (R)-1-Aminopropan-2-ol <=> ADP + Orthophosphate + Adenosyl cobinamide (R07302, EC 6.3.1.10). Catalysed by adenosylcobinamide-phosphate synthase: RM25_0971.
4. Adenosyl cobinamide <=> Adenosyl cobinamide phosphate. Adenosyl cobinamide + ATP <=> Adenosyl cobinamide phosphate + ADP (R05221, EC 2.7.1.156). Catalysed by adenosylcobinamide kinase / adenosylcobinamide-phosphate guanylyltransferase: RM25_0967. Alternatively: Adenosyl cobinamide + GTP <=> Adenosyl cobinamide phosphate + GDP (R06558, EC 2.7.1.156). Catalysed by adenosylcobinamide kinase / adenosylcobinamide-phosphate guanylyltransferase: RM25_0967.
- Alternative to steps 3-4: Adenosyl cobyrinate hexaamide <=> Adenosyl cobinamide phosphate. Adenosyl cobyrinate hexaamide + D-1-Aminopropan-2-ol O-phosphate + ATP <=> Adenosyl cobinamide phosphate + ADP + Orthophosphate (R06529, EC 6.3.1.10). Catalysed by adenosylcobinamide-phosphate synthase: RM25_0971.
5. Adenosyl cobinamide phosphate <=> Adenosine-GDP-cobinamide. Adenosyl cobinamide phosphate + GTP <=> Adenosine-GDP-cobinamide + Diphosphate (R05222, EC 2.7.7.62). Catalysed by adenosylcobinamide kinase / adenosylcobinamide-phosphate guanylyltransferase: RM25_0967.
6. New starting compound: Dimethylbenzimidazole <=> N1-(5-Phospho-alpha-D-ribosyl)-5,6-dimethylbenzimidazole. Nicotinate D-ribonucleotide + Dimethylbenzimidazole <=> Nicotinate + N1-(5-Phospho-alpha-D-ribosyl)-5,6-dimethylbenzimidazole + H+ (R04148, EC 2.4.2.21). Catalysed by nicotinate-nucleotide--dimethylbenzimidazole phosphoribosyltransferase: RM25_0597.
7. N1-(5-Phospho-alpha-D-ribosyl)-5,6-dimethylbenzimidazole <=> alpha-Ribazole. Reaction R04594. No gene is listed for this step.
8. Adenosine-GDP-cobinamide + alpha-Ribazole <=> Cobamide coenzyme. Cobamide coenzyme + GMP <=> Adenosine-GDP-cobinamide + alpha-Ribazole (R05223, EC 2.7.8.26). Catalysed by adenosylcobinamide-GDP ribazoletransferase: RM25_0966.

Reaction sequence 37 (genes listed for only part of it)
1. Uroporphyrinogen III <=> Precorrin 2. 2 S-Adenosyl-L-methionine + Uroporphyrinogen III <=> 2 S-Adenosyl-L-homocysteine + Precorrin 2 (R03194, EC 2.1.1.107). Catalysed by uroporphyrin-III C-methyltransferase: RM25_0421; uroporphyrinogen III methyltransferase / synthase: RM25_1914.
2. Precorrin 2 <=> Sirohydrochlorin. Reaction R03947. No gene is listed for this step.
3. Sirohydrochlorin <=> Cobalt-sirohydrochlorin. Reaction R05807. No gene is listed for this step.
4. Cobalt-sirohydrochlorin <=> Cobalt-factor III. Cobalt-sirohydrochlorin + S-Adenosyl-L-methionine <=> Cobalt-factor III + S-Adenosyl-L-homocysteine (R05808, EC 2.1.1.151). Catalysed by precorrin-2/cobalt-factor-2 C20-methyltransferase: RM25_0735.
5. Cobalt-factor III <=> Cobalt-precorrin 4. Reaction R11580. No gene is listed for this step.
6. Cobalt-precorrin 4 <=> Cobalt-precorrin 5A. Cobalt-precorrin 4 + S-Adenosyl-L-methionine <=> Cobalt-precorrin 5A + S-Adenosyl-L-homocysteine (R05810, EC 2.1.1.271). Catalysed by precorrin-4/cobalt-precorrin-4 C11-methyltransferase: RM25_0736.
7. Cobalt-precorrin 5A <=> Cobalt-precorrin 5B. Reaction R07772. No gene is listed for this step.
8. Cobalt-precorrin 5B <=> Cobalt-precorrin 6. Cobalt-precorrin 5B + S-Adenosyl-L-methionine <=> Cobalt-precorrin 6 + S-Adenosyl-L-homocysteine (R07773, EC 2.1.1.195). Catalysed by cobalt-precorrin-5B (C1)-methyltransferase: RM25_0739.
9. Cobalt-precorrin 6 <=> Cobalt-dihydro-precorrin 6. Cobalt-precorrin 6 + NADH + H+ <=> Cobalt-dihydro-precorrin 6 + NAD+ (R05812, EC 1.3.1.106). Catalysed by precorrin-6A/cobalt-precorrin-6A reductase: RM25_0742.
10. Cobalt-dihydro-precorrin 6 <=> Cobalt-precorrin 7. Cobalt-dihydro-precorrin 6 + S-Adenosyl-L-methionine <=> Cobalt-precorrin 7 + S-Adenosyl-L-homocysteine + CO2 (R07774, EC 2.1.1.196). Catalysed by precorrin-6B C5,15-methyltransferase / cobalt-precorrin-6B C5,C15-methyltransferase: RM25_0741.
11. Cobalt-precorrin 7 <=> Cobalt-precorrin 8. Cobalt-precorrin 7 + S-Adenosyl-L-methionine <=> Cobalt-precorrin 8 + S-Adenosyl-L-homocysteine (R07775, EC 2.1.1.289). Catalysed by precorrin-6B C5,15-methyltransferase / cobalt-precorrin-6B C5,C15-methyltransferase: RM25_0741.
12. Cobalt-precorrin 8 <=> Cobyrinate (R05814, EC 5.4.99.60). Catalysed by precorrin-8X/cobalt-precorrin-8 methylmutase: RM25_0740.
13. Cobyrinate <=> Cob(II)yrinate a,c diamide. Cobyrinate + 2 L-Glutamine + 2 ATP + 2 H2O <=> Cob(II)yrinate a,c diamide + 2 L-Glutamate + 2 ADP + 2 Orthophosphate (R05815, EC 6.3.5.11). Catalysed by cobyrinic acid a,c-diamide synthase: RM25_0968.

Reaction sequence 38 (genes listed for only part of it)
1. GTP <=> 2,5-Diamino-6-(5-phospho-D-ribosylamino)pyrimidin-4(3H)-one. GTP + 4 H2O <=> Formate + 2,5-Diamino-6-(5-phospho-D-ribosylamino)pyrimidin-4(3H)-one + 2 Orthophosphate (R00425, EC 3.5.4.25). Catalysed by 3,4-dihydroxy 2-butanone 4-phosphate synthase / GTP cyclohydrolase II: RM25_2016.
2. 2,5-Diamino-6-(5-phospho-D-ribosylamino)pyrimidin-4(3H)-one <=> 5-Amino-6-(5'-phosphoribosylamino)uracil. 2,5-Diamino-6-(5-phospho-D-ribosylamino)pyrimidin-4(3H)-one + H2O <=> 5-Amino-6-(5'-phosphoribosylamino)uracil + Ammonia (R03459, EC 3.5.4.26). Catalysed by diaminohydroxyphosphoribosylaminopyrimidine deaminase / 5-amino-6-(5-phosphoribosylamino)uracil reductase: RM25_2018.
3. 5-Amino-6-(5'-phosphoribosylamino)uracil <=> 5-Amino-6-(5'-phospho-D-ribitylamino)uracil. 5-Amino-6-(5'-phospho-D-ribitylamino)uracil + NADP+ <=> 5-Amino-6-(5'-phosphoribosylamino)uracil + NADPH + H+ (R03458, EC 1.1.1.193). Catalysed by diaminohydroxyphosphoribosylaminopyrimidine deaminase / 5-amino-6-(5-phosphoribosylamino)uracil reductase: RM25_2018.
4. 5-Amino-6-(5'-phospho-D-ribitylamino)uracil <=> 5-Amino-6-(1-D-ribitylamino)uracil. Reaction R07280. No gene is listed for this step.
5. New starting compound: D-Ribulose 5-phosphate <=> L-3,4-Dihydroxybutan-2-one 4-phosphate. D-Ribulose 5-phosphate <=> L-3,4-Dihydroxybutan-2-one 4-phosphate + Formate (R07281, EC 4.1.99.12). Catalysed by 3,4-dihydroxy 2-butanone 4-phosphate synthase / GTP cyclohydrolase II: RM25_2016.
6. 5-Amino-6-(1-D-ribitylamino)uracil + L-3,4-Dihydroxybutan-2-one 4-phosphate <=> 6,7-Dimethyl-8-(D-ribityl)lumazine. 5-Amino-6-(1-D-ribitylamino)uracil + L-3,4-Dihydroxybutan-2-one 4-phosphate <=> 6,7-Dimethyl-8-(D-ribityl)lumazine + 2 H2O + Orthophosphate (R04457, EC 2.5.1.78). Catalysed by 6,7-dimethyl-8-ribityllumazine synthase: RM25_2015.
7. 6,7-Dimethyl-8-(D-ribityl)lumazine <=> Riboflavin. 2 6,7-Dimethyl-8-(D-ribityl)lumazine <=> Riboflavin + 5-Amino-6-(1-D-ribitylamino)uracil (R00066, EC 2.5.1.9). Catalysed by riboflavin synthase: RM25_2017.
8. Riboflavin <=> FMN. ATP + Riboflavin <=> ADP + FMN (R00549, EC 2.7.1.26). Catalysed by riboflavin kinase / FMN adenylyltransferase: RM25_1380.
9. FMN <=> FAD. ATP + FMN <=> Diphosphate + FAD (R00161, EC 2.7.7.2). Catalysed by riboflavin kinase / FMN adenylyltransferase: RM25_1380.

Reaction sequence 39
1. ADP <=> dADP. dADP + Thioredoxin disulfide + H2O <=> Thioredoxin + ADP (R02017, EC 1.17.4.1). Catalysed by ribonucleoside-diphosphate reductase alpha chain: RM25_0894.
2. dADP <=> dATP. ATP + dADP <=> ADP + dATP (R01137, EC 2.7.4.6). Catalysed by nucleoside-diphosphate kinase: RM25_0797.
3. New starting compound: GDP <=> dGDP. dGDP + Thioredoxin disulfide + H2O <=> GDP + Thioredoxin (R02019, EC 1.17.4.1). Catalysed by ribonucleoside-diphosphate reductase alpha chain: RM25_0894.
4. dGDP <=> dGTP. ATP + dGDP <=> ADP + dGTP (R01857, EC 2.7.4.6). Catalysed by nucleoside-diphosphate kinase: RM25_0797.
5. New starting compound: CDP <=> dCDP. dCDP + Thioredoxin disulfide + H2O <=> Thioredoxin + CDP (R02024, EC 1.17.4.1). Catalysed by ribonucleoside-diphosphate reductase alpha chain: RM25_0894.
6. dCDP <=> dCTP. ATP + dCDP <=> ADP + dCTP (R02326, EC 2.7.4.6). Catalysed by nucleoside-diphosphate kinase: RM25_0797.
7. New starting compound: UDP <=> dUDP. dUDP + Thioredoxin disulfide + H2O <=> Thioredoxin + UDP (R02018, EC 1.17.4.1). Catalysed by ribonucleoside-diphosphate reductase alpha chain: RM25_0894.
8. dUDP <=> dUTP. ATP + dUDP <=> ADP + dUTP (R02331, EC 2.7.4.6). Catalysed by nucleoside-diphosphate kinase: RM25_0797.

Reaction sequence 40 (genes listed for only part of it)
1. D-Glyceraldehyde 3-phosphate + Pyruvate <=> 1-Deoxy-D-xylulose 5-phosphate. Pyruvate + D-Glyceraldehyde 3-phosphate <=> 1-Deoxy-D-xylulose 5-phosphate + CO2 (R05636, EC 2.2.1.7). Catalysed by 1-deoxy-D-xylulose-5-phosphate synthase: RM25_0936.
2. 1-Deoxy-D-xylulose 5-phosphate <=> 2-C-Methyl-D-erythritol 4-phosphate. 2-C-Methyl-D-erythritol 4-phosphate + NADP+ <=> 1-Deoxy-D-xylulose 5-phosphate + NADPH + H+ (R05688, EC 1.1.1.267). Catalysed by 1-deoxy-D-xylulose-5-phosphate reductoisomerase: RM25_1393.
3. 2-C-Methyl-D-erythritol 4-phosphate <=> 4-(Cytidine 5'-diphospho)-2-C-methyl-D-erythritol. 2-C-Methyl-D-erythritol 4-phosphate + CTP <=> 4-(Cytidine 5'-diphospho)-2-C-methyl-D-erythritol + Diphosphate (R05633, EC 2.7.7.60). Catalysed by 2-C-methyl-D-erythritol 4-phosphate cytidylyltransferase: RM25_1783.
4. 4-(Cytidine 5'-diphospho)-2-C-methyl-D-erythritol <=> 2-Phospho-4-(cytidine 5'-diphospho)-2-C-methyl-D-erythritol. 4-(Cytidine 5'-diphospho)-2-C-methyl-D-erythritol + ATP <=> 2-Phospho-4-(cytidine 5'-diphospho)-2-C-methyl-D-erythritol + ADP (R05634, EC 2.7.1.148). Catalysed by 4-diphosphocytidyl-2-C-methyl-D-erythritol kinase: RM25_1660.
5. 2-Phospho-4-(cytidine 5'-diphospho)-2-C-methyl-D-erythritol <=> 2-C-Methyl-D-erythritol 2,4-cyclodiphosphate. 2-Phospho-4-(cytidine 5'-diphospho)-2-C-methyl-D-erythritol <=> 2-C-Methyl-D-erythritol 2,4-cyclodiphosphate + CMP (R05637, EC 4.6.1.12). Catalysed by 2-C-methyl-D-erythritol 2,4-cyclodiphosphate synthase: RM25_1782.
6. 2-C-Methyl-D-erythritol 2,4-cyclodiphosphate <=> 1-Hydroxy-2-methyl-2-butenyl 4-diphosphate. 2-C-Methyl-D-erythritol 2,4-cyclodiphosphate + 2 Reduced ferredoxin <=> 1-Hydroxy-2-methyl-2-butenyl 4-diphosphate + H2O + 2 Oxidized ferredoxin (R08689, EC 1.17.7.1). Catalysed by (E)-4-hydroxy-3-methylbut-2-enyl-diphosphate synthase: RM25_1392. Alternatively: 1-Hydroxy-2-methyl-2-butenyl 4-diphosphate + H2O + Oxidized flavodoxin <=> 2-C-Methyl-D-erythritol 2,4-cyclodiphosphate + Reduced flavodoxin (R10859, EC 1.17.7.3). Catalysed by (E)-4-hydroxy-3-methylbut-2-enyl-diphosphate synthase: RM25_1392.
7. 1-Hydroxy-2-methyl-2-butenyl 4-diphosphate <=> Isopentenyl diphosphate. 1-Hydroxy-2-methyl-2-butenyl 4-diphosphate + 2 Reduced ferredoxin + 2 H+ <=> Isopentenyl diphosphate + 2 Oxidized ferredoxin + H2O (R05884, EC 1.17.7.4). Catalysed by 4-hydroxy-3-methylbut-2-en-1-yl diphosphate reductase: RM25_1611.
8. Isopentenyl diphosphate <=> Dimethylallyl diphosphate. Reaction R01123. No gene is listed for this step.

Reaction sequence 41 (genes listed for only part of it)
1. L-Glutamyl-tRNA(Glu) <=> (S)-4-Amino-5-oxopentanoate. Reaction R04109 (RM25_1805), as in step 2 of reaction sequence 35.
2. (S)-4-Amino-5-oxopentanoate <=> 5-Aminolevulinate. Reaction R02272 (RM25_1796, RM25_1834), as in step 3 of reaction sequence 35.
3. 5-Aminolevulinate <=> Porphobilinogen. Reaction R00036 (RM25_1799), as in step 4 of reaction sequence 35.
4. Porphobilinogen <=> Hydroxymethylbilane. Reaction R00084 (RM25_1804), as in step 5 of reaction sequence 35.
5. Hydroxymethylbilane <=> Uroporphyrinogen III. Reaction R03165 (RM25_1914), as in step 6 of reaction sequence 35.
6. Uroporphyrinogen III <=> Coproporphyrinogen III. Reaction R03197 (RM25_1803), as in step 7 of reaction sequence 35.
7. Coproporphyrinogen III <=> Coproporphyrin III. Coproporphyrinogen III + 3 Oxygen <=> Coproporphyrin III + 3 Hydrogen peroxide (R04178, EC 1.3.3.15). Catalysed by protoporphyrinogen/coproporphyrinogen III oxidase: RM25_1801.
8. Coproporphyrin III <=> Fe-coproporphyrin III. Fe-coproporphyrin III + 2 H+ <=> Coproporphyrin III + Fe2+ (R11329, EC 4.99.1.9). Catalysed by protoporphyrin/coproporphyrin ferrochelatase: RM25_1800.
9. Fe-coproporphyrin III <=> Heme. Reaction R11522. No gene is listed for this step.

Reaction sequence 42
1. L-Glutamine <=> Carbamoyl phosphate. 2 ATP + L-Glutamine + HCO3- + H2O <=> 2 ADP + Orthophosphate + L-Glutamate + Carbamoyl phosphate (R00575, EC 6.3.5.5). Catalysed by carbamoyl-phosphate synthase large subunit: RM25_1044; carbamoyl-phosphate synthase small subunit: RM25_1043.
2. Carbamoyl phosphate <=> N-Carbamoyl-L-aspartate. Carbamoyl phosphate + L-Aspartate <=> Orthophosphate + N-Carbamoyl-L-aspartate (R01397, EC 2.1.3.2). Catalysed by aspartate carbamoyltransferase catalytic subunit: RM25_1658.
3. N-Carbamoyl-L-aspartate <=> (S)-Dihydroorotate. (S)-Dihydroorotate + H2O <=> N-Carbamoyl-L-aspartate (R01993, EC 3.5.2.3). Catalysed by dihydroorotase: RM25_0820.
4. (S)-Dihydroorotate <=> Orotate. (S)-Dihydroorotate + Fumarate <=> Orotate + Succinate (R01867, EC 1.3.98.1). Catalysed by dihydroorotate dehydrogenase (fumarate): RM25_0187, RM25_0674. Alternatively: (S)-Dihydroorotate + Quinone <=> Orotate + Hydroquinone (R01868, EC 1.3.5.2). Catalysed by dihydroorotate dehydrogenase: RM25_1045.
5. Orotate + 5-Phospho-alpha-D-ribose 1-diphosphate <=> Orotidine 5'-phosphate. Orotidine 5'-phosphate + Diphosphate <=> Orotate + 5-Phospho-alpha-D-ribose 1-diphosphate (R01870, EC 2.4.2.10). Catalysed by orotate phosphoribosyltransferase: RM25_1829.
6. Orotidine 5'-phosphate <=> UMP. Orotidine 5'-phosphate <=> UMP + CO2 (R00965, EC 4.1.1.23). Catalysed by orotidine-5'-phosphate decarboxylase: RM25_1046.

Reaction sequence 43 (genes listed for only part of it)
1. Chorismate <=> Isochorismate (R01717, EC 5.4.4.2). Catalysed by menaquinone-specific isochorismate synthase: RM25_0474, RM25_0719.
2. Isochorismate <=> 2-Succinyl-5-enolpyruvyl-6-hydroxy-3-cyclohexene-1-carboxylate. Isochorismate + 2-Oxoglutarate <=> 2-Succinyl-5-enolpyruvyl-6-hydroxy-3-cyclohexene-1-carboxylate + CO2 (R08165, EC 2.2.1.9). Catalysed by 2-succinyl-5-enolpyruvyl-6-hydroxy-3-cyclohexene-1-carboxylate synthase: RM25_0716.
3. 2-Succinyl-5-enolpyruvyl-6-hydroxy-3-cyclohexene-1-carboxylate <=> (1R,6R)-6-Hydroxy-2-succinylcyclohexa-2,4-diene-1-carboxylate. Reaction R08166. No gene is listed for this step.
4. (1R,6R)-6-Hydroxy-2-succinylcyclohexa-2,4-diene-1-carboxylate <=> 2-Succinylbenzoate. 2-Succinylbenzoate + H2O <=> (1R,6R)-6-Hydroxy-2-succinylcyclohexa-2,4-diene-1-carboxylate (R04031, EC 4.2.1.113). Catalysed by o-succinylbenzoate synthase: RM25_0715.
5. 2-Succinylbenzoate <=> 2-Succinylbenzoyl-CoA. ATP + 2-Succinylbenzoate + CoA <=> AMP + Diphosphate + 2-Succinylbenzoyl-CoA (R04030, EC 6.2.1.26). Catalysed by o-succinylbenzoate---CoA ligase: RM25_0720.
6. 2-Succinylbenzoyl-CoA <=> 1,4-Dihydroxy-2-naphthoyl-CoA. 2-Succinylbenzoyl-CoA <=> 1,4-Dihydroxy-2-naphthoyl-CoA + H2O (R07263, EC 4.1.3.36). Catalysed by naphthoate synthase: RM25_0721.
7. 1,4-Dihydroxy-2-naphthoyl-CoA <=> 1,4-Dihydroxy-2-naphthoate. Reaction R07262. No gene is listed for this step.
8. 1,4-Dihydroxy-2-naphthoate + all-trans-Polyprenyl diphosphate <=> Demethylmenaquinol. all-trans-Polyprenyl diphosphate + 1,4-Dihydroxy-2-naphthoate <=> Demethylmenaquinol + Diphosphate + CO2 (R10757, EC 2.5.1.74). Catalysed by 1,4-dihydroxy-2-naphthoate polyprenyltransferase: RM25_0469.
9. Demethylmenaquinol <=> Menaquinol. Demethylmenaquinol + S-Adenosyl-L-methionine <=> Menaquinol + S-Adenosyl-L-homocysteine (R09736, EC 2.1.1.163). Catalysed by demethylmenaquinone methyltransferase / 2-methoxy-6-polyprenyl-1,4-benzoquinol methylase: RM25_0471.

Reaction sequence 44 (genes listed for only part of it)
1. Uroporphyrinogen III <=> Precorrin 2. Reaction R03194 (RM25_0421, RM25_1914), as in step 1 of reaction sequence 37.
2. Precorrin 2 <=> Precorrin 3A. S-Adenosyl-L-methionine + Precorrin 2 <=> S-Adenosyl-L-homocysteine + Precorrin 3A + H+ (R03948, EC 2.1.1.130). Catalysed by precorrin-2/cobalt-factor-2 C20-methyltransferase: RM25_0735.
3. Precorrin 3A <=> Precorrin 3B. Reaction R05217. No gene is listed for this step.
4. Precorrin 3B <=> Precorrin 4. Reaction R05180. No gene is listed for this step.

The pathway described above: Metabolic pathways - Propionibacterium freudenreichii subsp. freudenreichii DSM 20271
KEGG pathway pfre01100
